Phenylalanine metabolism in Sphingomonas taxi
Subsystem of KBase model GCF_000764535.1, a genome-scale metabolic model of Sphingomonas taxi. It holds 7 reactions and 6 genes.
The model file names no subsystems; reactions are grouped by the subsystem or pathway that their identifiers have in BiGG, VMH, KEGG or MetaCyc, so a group may be only a fragment of its pathway.

reaction | equation | compartment | EC | gene rule | PMID
rxn02416_c0: 3-(2-hydroxyphenyl)propanoate,NADH2:oxygen oxidoreductase(3-hydroxylating) | NADH + O2 + H+ + Melilotate -> H2O + NAD + 2,3-Dihydroxyphenylpropanoate | cytosol | 1.14.13.4 | MC45_RS16560 | -
rxn01315_c0: L-Phenylalanine,tetrahydrobiopterin:oxygen oxidoreductase (4-hydroxylating) | O2 + L-Phenylalanine + Tetrahydrobiopterin -> H2O + L-Tyrosine + Dihydrobiopterin | cytosol | 1.14.16.1 | MC45_RS11050 | -
rxn04750_c0: (S)-3-hydroxyacyl-CoA:NAD+ oxidoreductase | NAD + 4 H+ + (3S)-3-Hydroxyadipyl-CoA <-> NADH + 3-Oxoadipyl-CoA | cytosol | 1.1.1.157, 1.1.1.35 | MC45_RS00690 and MC45_RS05165 | -
rxn04602_c0: (2E)-3-(3-hydroxyphenyl)prop-2-enoate,NADH:oxygen oxidoreductase (2-hydroxylating) | NADH + O2 + H+ + 3-Coumaric acid -> H2O + NAD + 2,3-dihydroxicinnamic acid | cytosol | 1.14.13.127 | MC45_RS16560 | -
rxn04601_c0: 3-(3-hydroxyphenyl)propanoate,NADH:oxygen oxidoreductase (2-hydroxylating) | NADH + O2 + H+ + Dihydro-3-coumaric acid -> H2O + NAD + 2,3-Dihydroxyphenylpropanoate | cytosol | 1.14.13.127 | MC45_RS16560 | -
rxn00493_c0: L-Phenylalanine:2-oxoglutarate aminotransferase | 2-Oxoglutarate + L-Phenylalanine <-> L-Glutamate + Phenylpyruvate | cytosol | 2.6.1.1, 2.6.1.5, 2.6.1.57 | MC45_RS14300 | -
rxn00999_c0: Phenylpyruvate:oxygen oxidoreductase (hydroxylating,decarboxylating) | O2 + Phenylpyruvate -> CO2 + 2-Hydroxyphenylacetate | cytosol | 1.13.11.27 | MC45_RS15280 | -

Genes: MC45_RS16560, MC45_RS15280, MC45_RS11050, MC45_RS00690, MC45_RS05165, MC45_RS14300